One subsystem of Magnetospirillum_magneticum_AMB-1_SEED_model (yw595/SEED), a genome-scale metabolic model of Paramagnetospirillum magneticum: 9 reactions and 6 genes.

- ATP + Pyridoxal ⇌ ADP + Pyridoxal phosphate in the cytosol. ATP:pyridoxal 5'-phosphotransferase (EC 2.7.1.35), encoded by peg.3541.
- H2O + NAD + D-Erythrose4-phosphate ⇌ NADH + 2 H+ + 4-Phosphoerythronate in the cytosol. D-erythrose 4-phosphate:NAD+ oxidoreductase (EC 1.2.1.72), encoded by peg.479.
- 1-deoxy-D-xylulose5-phosphate + 3-Amino-2-oxopropyl phosphate → 2 H2O + Phosphate + 2 H+ + Pyridoxine phosphate in the cytosol. pyridoxine 5'-phosphate synthase (EC 2.6.99.2), encoded by peg.1980.
- O2 + Pyridoxine phosphate → Pyridoxal phosphate + H2O2 in the cytosol. Pyridoxine 5-phosphate:oxygen oxidoreductase (deaminating) (EC 1.4.3.5), encoded by peg.830.
- ATP + Pyridoxol ⇌ ADP + Pyridoxine phosphate in the cytosol. ATP:pyridoxal 5'-phosphotransferase (EC 2.7.1.-, 2.7.1.35), encoded by peg.3541.
- ATP + PM ⇌ ADP + Pyridoxamine phosphate in the cytosol. ATP:pyridoxal 5'-phosphotransferase (EC 2.7.1.35), encoded by peg.3541.
- H2O + O2 + Pyridoxamine phosphate → NH3 + Pyridoxal phosphate + H2O2 in the cytosol. Pyridoxamine-5'-phosphate:oxygen oxidoreductase (deaminating) (EC 1.4.3.5), encoded by peg.830.
- NAD + 4-(Phosphonooxy)-threonine ⇌ NADH + H+ + 2-Amino-3-oxo-4-phosphonooxybutyrate in the cytosol. NAD-dependent threonine 4-phosphate dehydrogenase (EC 1.1.1.262), encoded by peg.3329.
- 2-Oxoglutarate + 4-(Phosphonooxy)-threonine ⇌ L-Glutamate + 2-Oxo-3-hydroxy-4-phosphobutanoate in the cytosol. O-Phospho-4-hydroxy-L-threonine:2-oxoglutarate aminotransferase (EC 2.6.1.52), encoded by peg.2865.

Genes: peg.3541, peg.479, peg.1980, peg.830, peg.3329, peg.2865

Subsystem: Pyridoxin (Vitamin B6) Biosynthesis